Pathway: Biosynthesis of secondary metabolites - Nitratifractor salsuginis (part 2 of 2)
KEGG pathway nsa01110
Organism: Nitratifractor salsuginis (Prokaryotes > Bacteria > Campylobacterota > Nitratifractor)
The steps and any description are KEGG's general ones. This genome's genes are matched to them by orthology.

## Further reactions
  Prephenate <=> Phenylpyruvate. Prephenate <=> Phenylpyruvate + H2O + CO2 (R01373, EC 4.2.1.51). Catalysed by chorismate mutase / prephenate dehydratase: chorismate mutase.
  Phenylpyruvate <=> L-Phenylalanine. L-Phenylalanine + 2-Oxoglutarate <=> Phenylpyruvate + L-Glutamate (R00694, EC 2.6.1.1, 2.6.1.9). Catalysed by aspartate aminotransferase: Nitsa_1490; histidinol-phosphate aminotransferase: Nitsa_0295.
  Siroheme <=> 12,18-Didecarboxysiroheme. Siroheme <=> 12,18-Didecarboxysiroheme + 2 CO2 (R12000, EC 4.1.1.111). Catalysed by siroheme decarboxylase: Nitsa_1609.
  L-Arogenate <=> L-Phenylalanine. L-Arogenate <=> L-Phenylalanine + H2O + CO2 (R00691, EC 4.2.1.51). Catalysed by chorismate mutase / prephenate dehydratase: chorismate mutase.
  trans,trans-Farnesyl diphosphate <=> di-trans,poly-cis-Undecaprenyl diphosphate. trans,trans-Farnesyl diphosphate + 8 Isopentenyl diphosphate <=> di-trans,poly-cis-Undecaprenyl diphosphate + 8 Diphosphate (R06447, EC 2.5.1.31). Catalysed by undecaprenyl diphosphate synthase: Nitsa_0884.
  trans,trans-Farnesyl diphosphate <=> all-trans-Octaprenyl diphosphate. trans,trans-Farnesyl diphosphate + 5 Isopentenyl diphosphate <=> all-trans-Octaprenyl diphosphate + 5 Diphosphate (R09248, EC 2.5.1.90). Catalysed by octaprenyl-diphosphate synthase: Nitsa_0899.
  Acyl-carrier protein + Malonyl-CoA <=> Malonyl-[acyl-carrier protein]. Malonyl-CoA + Acyl-carrier protein <=> CoA + Malonyl-[acyl-carrier protein] (R01626, EC 2.3.1.39). Catalysed by [acyl-carrier-protein] S-malonyltransferase: Nitsa_0795.
  Acetyl-CoA + Oxaloacetate <=> Citrate. ATP + Citrate + CoA <=> ADP + Orthophosphate + Acetyl-CoA + Oxaloacetate (R00352, EC 2.3.3.8). Catalysed by ATP-citrate lyase alpha-subunit: Nitsa_0577; ATP-citrate lyase beta-subunit: Nitsa_0576.
  Acetyl-CoA <=> Malonyl-CoA. ATP + Acetyl-CoA + HCO3- <=> ADP + Orthophosphate + Malonyl-CoA (R00742, EC 6.4.1.2). Catalysed by acetyl-CoA carboxylase, biotin carboxylase subunit: Nitsa_2000; acetyl-CoA carboxylase carboxyl transferase subunit alpha: Nitsa_0525; acetyl-CoA carboxylase carboxyl transferase subunit beta: Nitsa_1029; acetyl-CoA carboxylase biotin carboxyl carrier protein: Nitsa_2001.
  Acetate <=> Acetyl-CoA. ATP + Acetate + CoA <=> AMP + Diphosphate + Acetyl-CoA (R00235, EC 6.2.1.1). Catalysed by acetyl-CoA synthetase: Nitsa_1064.
  Malonyl-CoA <=> Dodecanoyl-[acyl-carrier protein]. Malonyl-CoA + Acetyl-CoA <=> Dodecanoyl-[acyl-carrier protein] (R11671). Catalysed by 3-oxoacyl-[acyl-carrier protein] reductase: Nitsa_0489; enoyl-[acyl-carrier protein] reductase I: Nitsa_1135; [acyl-carrier-protein] S-malonyltransferase: Nitsa_0795.
  L-Aspartate <=> Oxaloacetate. L-Aspartate + 2-Oxoglutarate <=> Oxaloacetate + L-Glutamate (R00355, EC 2.6.1.1). Catalysed by aspartate aminotransferase: Nitsa_1490.
  Oxaloacetate <=> Phosphoenolpyruvate. ATP + Oxaloacetate <=> ADP + Phosphoenolpyruvate + CO2 (R00341, EC 4.1.1.49). Catalysed by phosphoenolpyruvate carboxykinase (ATP): Nitsa_1254.
  Pyruvate <=> Phosphoenolpyruvate. ATP + Pyruvate + H2O <=> AMP + Phosphoenolpyruvate + Orthophosphate (R00199, EC 2.7.9.2). Catalysed by pyruvate, water dikinase: Nitsa_0967.
  Pyruvate <=> Phosphoenolpyruvate. ATP + Pyruvate <=> ADP + Phosphoenolpyruvate (R00200, EC 2.7.1.40). Catalysed by pyruvate kinase: Nitsa_1913.
  Pyruvate <=> Acetyl-CoA. Pyruvate + CoA + NAD+ <=> Acetyl-CoA + CO2 + NADH + H+ (R00209, EC 1.2.1.104). Catalysed by pyruvate dehydrogenase E1 component subunit alpha: Nitsa_0996; pyruvate dehydrogenase E1 component subunit beta: Nitsa_0997; dihydrolipoyl dehydrogenase: Nitsa_1000; pyruvate dehydrogenase E2 component (dihydrolipoyllysine-residue acetyltransferase): Nitsa_0998.
  Pyruvate <=> Acetyl-CoA. 2 Reduced ferredoxin + Acetyl-CoA + CO2 + 2 H+ <=> 2 Oxidized ferredoxin + Pyruvate + CoA (R01196, EC 1.2.7.1, 1.2.7.11). Catalysed by pyruvate ferredoxin oxidoreductase alpha subunit: Nitsa_1748; pyruvate ferredoxin oxidoreductase beta subunit: Nitsa_1747; pyruvate ferredoxin oxidoreductase delta subunit: Nitsa_1749; pyruvate ferredoxin oxidoreductase gamma subunit: Nitsa_1750; 2-oxoglutarate/2-oxoacid ferredoxin oxidoreductase subunit alpha: Nitsa_0371; 2-oxoglutarate/2-oxoacid ferredoxin oxidoreductase subunit beta: Nitsa_0372.
  4-Coumarate <=> 4-Hydroxystyrene. 4-Coumarate <=> 4-Hydroxystyrene + CO2 (R02952, EC 4.1.1.102). Catalysed by flavin prenyltransferase: Nitsa_0952.
  Sinapyl alcohol <=> Syringyl lignin (R03919, EC 1.11.1.21). Catalysed by catalase-peroxidase: Nitsa_0184.
  L-Tyrosine <=> 3-(4-Hydroxyphenyl)pyruvate. L-Tyrosine + 2-Oxoglutarate <=> 3-(4-Hydroxyphenyl)pyruvate + L-Glutamate (R00734, EC 2.6.1.1, 2.6.1.9). Catalysed by aspartate aminotransferase: Nitsa_1490; histidinol-phosphate aminotransferase: Nitsa_0295.
  Coniferyl alcohol <=> Guaiacyl lignin (R02596, EC 1.11.1.21). Catalysed by catalase-peroxidase: Nitsa_0184.
  4-Coumaryl alcohol <=> p-Hydroxyphenyl lignin (R04007, EC 1.11.1.21). Catalysed by catalase-peroxidase: Nitsa_0184.
  Dimethylallyl diphosphate <=> tRNA containing 6-isopentenyladenosine. Dimethylallyl diphosphate + tRNA adenine <=> Diphosphate + tRNA containing 6-isopentenyladenosine (R01122, EC 2.5.1.75). Catalysed by tRNA dimethylallyltransferase: Nitsa_0172.
  Dimethylallyl diphosphate <=> 1-Hydroxy-2-methyl-2-butenyl 4-diphosphate. Dimethylallyl diphosphate + 2 Oxidized ferredoxin + H2O <=> 1-Hydroxy-2-methyl-2-butenyl 4-diphosphate + 2 Reduced ferredoxin + 2 H+ (R08210, EC 1.17.7.4). Catalysed by 4-hydroxy-3-methylbut-2-en-1-yl diphosphate reductase: Nitsa_0330.
  Chorismate <=> 3-[(1-Carboxyvinyl)oxy]benzoate. Chorismate <=> 3-[(1-Carboxyvinyl)oxy]benzoate + H2O (R10666, EC 4.2.1.151). Catalysed by chorismate dehydratase: Nitsa_1986.
  3-[(1-Carboxyvinyl)oxy]benzoate <=> 6-Amino-6-deoxyfutalosine. S-Adenosyl-L-methionine + 3-[(1-Carboxyvinyl)oxy]benzoate + H2O <=> 6-Amino-6-deoxyfutalosine + L-Methionine + HCO3- (R10667, EC 2.5.1.120). Catalysed by aminodeoxyfutalosine synthase: Nitsa_0571.
  6-Amino-6-deoxyfutalosine <=> Dehypoxanthine futalosine. 6-Amino-6-deoxyfutalosine + H2O <=> Dehypoxanthine futalosine + Adenine (R10668, EC 3.2.2.30). Catalysed by adenosylhomocysteine/aminodeoxyfutalosine nucleosidase: Nitsa_0796.
  Dehypoxanthine futalosine <=> Cyclic dehypoxanthine futalosine. Dehypoxanthine futalosine + S-Adenosyl-L-methionine <=> Cyclic dehypoxanthine futalosine + 5'-Deoxyadenosine + L-Methionine (R08588, EC 1.21.98.1). Catalysed by cyclic dehypoxanthinyl futalosine synthase: Nitsa_0654.
  Cyclic dehypoxanthine futalosine <=> 1,4-Dihydroxy-6-naphthoate. Cyclic dehypoxanthine futalosine <=> 1,4-Dihydroxy-6-naphthoate + Glycerone (R08589, EC 4.1.99.29). Catalysed by 5,8-dihydroxy-2-naphthoate synthase: Nitsa_0196.
  6-Amino-6-deoxyfutalosine <=> Futalosine. 6-Amino-6-deoxyfutalosine + H2O <=> Futalosine + Ammonia (R10695, EC 3.5.4.40). Catalysed by aminodeoxyfutalosine deaminase: Nitsa_1349.
  Isochorismate <=> Salicylate. Isochorismate <=> Salicylate + Pyruvate (R06602, EC 4.2.99.21). Catalysed by isochorismate pyruvate lyase: Nitsa_1326.
  2-Oxoglutarate <=> Succinyl-CoA. 2 Reduced ferredoxin + Succinyl-CoA + CO2 + 2 H+ <=> 2 Oxidized ferredoxin + 2-Oxoglutarate + CoA (R01197, EC 1.2.7.11, 1.2.7.3). Catalysed by 2-oxoglutarate/2-oxoacid ferredoxin oxidoreductase subunit alpha: Nitsa_0371; 2-oxoglutarate/2-oxoacid ferredoxin oxidoreductase subunit beta: Nitsa_0372; 2-oxoglutarate ferredoxin oxidoreductase subunit delta: Nitsa_0370; 2-oxoglutarate ferredoxin oxidoreductase subunit gamma: Nitsa_0373.
  2-Oxoglutarate <=> Succinyl-CoA. 2-Oxoglutarate + CoA + NAD+ <=> Succinyl-CoA + CO2 + NADH + H+ (R08549, EC 1.2.1.105). Catalysed by dihydrolipoyl dehydrogenase: Nitsa_1000.
  L-Glutamate <=> 2-Oxoglutarate. 2 L-Glutamate + NADP+ <=> L-Glutamine + 2-Oxoglutarate + NADPH + H+ (R00114, EC 1.4.1.13). Catalysed by glutamate synthase (NADPH) large chain: Nitsa_1451; glutamate synthase (NADPH) small chain: Nitsa_1450.
  L-Glutamate <=> L-Glutamyl 5-phosphate. ATP + L-Glutamate <=> ADP + L-Glutamyl 5-phosphate (R00239, EC 2.7.2.11). Catalysed by glutamate 5-kinase: Nitsa_0437.
  L-Glutamate <=> N-Acetyl-L-glutamate. Acetyl-CoA + L-Glutamate <=> CoA + N-Acetyl-L-glutamate (R00259, EC 2.3.1.1). Catalysed by amino-acid N-acetyltransferase: Nitsa_0945; glutamate N-acetyltransferase / amino-acid N-acetyltransferase: N-acetylglutamate synthase (Nitsa_0145).
  N-Acetyl-L-glutamate <=> N-Acetyl-L-glutamate 5-phosphate. ATP + N-Acetyl-L-glutamate <=> ADP + N-Acetyl-L-glutamate 5-phosphate (R02649, EC 2.7.2.8). Catalysed by acetylglutamate kinase: Nitsa_0397.
  Uroporphyrinogen I <=> Coproporphyrinogen I. Uroporphyrinogen I <=> Coproporphyrinogen I + 4 CO2 (R04972, EC 4.1.1.37). Catalysed by uroporphyrinogen decarboxylase: Nitsa_1010.
  3-Phospho-D-glycerate <=> 3-Phospho-D-glyceroyl phosphate. ATP + 3-Phospho-D-glycerate <=> ADP + 3-Phospho-D-glyceroyl phosphate (R01512, EC 2.7.2.3). Catalysed by phosphoglycerate kinase: Nitsa_0187.
  3-Phospho-D-glycerate <=> 3-Phosphonooxypyruvate. 3-Phospho-D-glycerate + NAD+ <=> 3-Phosphonooxypyruvate + NADH + H+ (R01513, EC 1.1.1.95). Catalysed by D-3-phosphoglycerate dehydrogenase / 2-oxoglutarate reductase: Nitsa_0332.
  L-Serine <=> Pyruvate. L-Serine <=> Pyruvate + Ammonia (R00220, EC 4.3.1.19). Catalysed by threonine dehydratase: Nitsa_0474.
  L-Serine <=> O-Phospho-L-serine. O-Phospho-L-serine + H2O <=> L-Serine + Orthophosphate (R00582, EC 3.1.3.3). Catalysed by phosphoserine phosphatase: Nitsa_1261.
  L-Cystathionine <=> L-Homocysteine. L-Cystathionine + H2O <=> L-Homocysteine + Ammonia + Pyruvate (R01286, EC 4.4.1.13). Catalysed by cysteine-S-conjugate beta-lyase: Nitsa_2011.
  L-Homocysteine <=> L-Methionine. 5-Methyltetrahydrofolate + L-Homocysteine <=> Tetrahydrofolate + L-Methionine (R00946, EC 2.1.1.13). Catalysed by 5-methyltetrahydrofolate--homocysteine methyltransferase: Nitsa_0482.
  2-(2'-Methylthio)ethylmalic acid <=> 3-(2'-Methylthio)ethylmalic acid (R08620, EC 4.2.1.170). Catalysed by 3-isopropylmalate/(R)-2-methylmalate dehydratase large subunit: Nitsa_0235.
  2-Oxo-5-methylthiopentanoic acid <=> Homomethionine. 2-Oxo-5-methylthiopentanoic acid + L-Amino acid <=> Homomethionine + 2-Oxo acid (R08622, EC 2.6.1.-). Catalysed by branched-chain amino acid aminotransferase: Nitsa_0585.
  L-Homocysteine <=> L-Methionine. 5-Methyltetrahydropteroyltri-L-glutamate + L-Homocysteine <=> Tetrahydropteroyltri-L-glutamate + L-Methionine (R04405, EC 2.1.1.14). Catalysed by 5-methyltetrahydropteroyltriglutamate--homocysteine methyltransferase: Nitsa_1103.
  2-Phospho-D-glycerate <=> Phosphoenolpyruvate. 2-Phospho-D-glycerate <=> Phosphoenolpyruvate + H2O (R00658, EC 4.2.1.11). Catalysed by enolase 1/2/3: Nitsa_0198, Nitsa_0973.
  2-Phospho-D-glycerate <=> 3-Phospho-D-glycerate (R01518, EC 5.4.2.11, 5.4.2.12). Catalysed by 2,3-bisphosphoglycerate-dependent phosphoglycerate mutase: Nitsa_0994; 2,3-bisphosphoglycerate-independent phosphoglycerate mutase: Nitsa_0488.
  Ammonia <=> L-Glutamine. L-Glutamine + H2O <=> L-Glutamate + Ammonia (R00256, EC 3.5.1.2, 6.3.5.5). Catalysed by carbamoyl-phosphate synthase large subunit: Nitsa_1222, Nitsa_1536; carbamoyl-phosphate synthase small subunit: Nitsa_1943; phosphoribosylformylglycinamidine synthase subunit PurQ / glutaminase: Nitsa_1512.
  L-Proline <=> (S)-1-Pyrroline-5-carboxylate. L-Proline + NAD+ <=> (S)-1-Pyrroline-5-carboxylate + NADH + H+ (R01248, EC 1.5.1.2). Catalysed by pyrroline-5-carboxylate reductase: Nitsa_0374.
  L-Proline <=> (S)-1-Pyrroline-5-carboxylate. L-Proline + NADP+ <=> (S)-1-Pyrroline-5-carboxylate + NADPH + H+ (R01251, EC 1.5.1.2). Catalysed by pyrroline-5-carboxylate reductase: Nitsa_0374.
  CDP-diacylglycerol <=> Phosphatidylserine. CDP-diacylglycerol + L-Serine <=> CMP + Phosphatidylserine (R01800, EC 2.7.8.8). Catalysed by CDP-diacylglycerol---serine O-phosphatidyltransferase: Nitsa_1689.
  Phosphatidylserine <=> Phosphatidylethanolamine. Phosphatidylserine <=> Phosphatidylethanolamine + CO2 (R02055, EC 4.1.1.65). Catalysed by phosphatidylserine decarboxylase: Nitsa_0750.
  Phosphatidate <=> CDP-diacylglycerol. CTP + Phosphatidate <=> Diphosphate + CDP-diacylglycerol (R01799, EC 2.7.7.41). Catalysed by phosphatidate cytidylyltransferase: Nitsa_0231.
  Phosphatidate <=> 1-Acyl-sn-glycerol 3-phosphate. Phosphatidate + CoA <=> 1-Acyl-sn-glycerol 3-phosphate + Acyl-CoA (R02241, EC 2.3.1.51). Catalysed by 1-acyl-sn-glycerol-3-phosphate acyltransferase: Nitsa_1514.
  1,2-Diacyl-sn-glycerol <=> Phosphatidate. ATP + 1,2-Diacyl-sn-glycerol <=> ADP + Phosphatidate (R02240, EC 2.7.1.107). Catalysed by diacylglycerol kinase (ATP): Nitsa_0426.
  ADP <=> ATP. ATP + NDP <=> ADP + Nucleoside triphosphate (R00331, EC 2.7.4.6). Catalysed by nucleoside-diphosphate kinase: Nitsa_0300.
  L-Glutamate 5-semialdehyde <=> L-Glutamyl 5-phosphate. L-Glutamate 5-semialdehyde + Orthophosphate + NADP+ <=> L-Glutamyl 5-phosphate + NADPH + H+ (R03313, EC 1.2.1.41). Catalysed by glutamate-5-semialdehyde dehydrogenase: Nitsa_1114.
  N-Acetyl-L-glutamate 5-semialdehyde <=> N-Acetyl-L-glutamate 5-phosphate. N-Acetyl-L-glutamate 5-semialdehyde + Orthophosphate + NADP+ <=> N-Acetyl-L-glutamate 5-phosphate + NADPH + H+ (R03443, EC 1.2.1.38). Catalysed by N-acetyl-gamma-glutamyl-phosphate reductase: Nitsa_1018.
  S-Adenosylmethioninamine + Putrescine <=> Spermidine. S-Adenosylmethioninamine + Putrescine <=> 5'-Methylthioadenosine + Spermidine (R01920, EC 2.5.1.16). Catalysed by spermidine synthase: Nitsa_0030.
  sn-Glycerol 3-phosphate <=> Glycerone phosphate. sn-Glycerol 3-phosphate + NAD+ <=> Glycerone phosphate + NADH + H+ (R00842, EC 1.1.1.94). Catalysed by glycerol-3-phosphate dehydrogenase (NAD(P)+): Nitsa_0710.
  sn-Glycerol 3-phosphate <=> Glycerone phosphate. sn-Glycerol 3-phosphate + NADP+ <=> Glycerone phosphate + NADPH + H+ (R00844, EC 1.1.1.94). Catalysed by glycerol-3-phosphate dehydrogenase (NAD(P)+): Nitsa_0710.
  sn-Glycerol 3-phosphate <=> 1-Acyl-sn-glycerol 3-phosphate. Acyl phosphate + sn-Glycerol 3-phosphate <=> 1-Acyl-sn-glycerol 3-phosphate + Orthophosphate (R12241, EC 2.3.1.275). Catalysed by acyl phosphate:glycerol-3-phosphate acyltransferase: Nitsa_1906.
  D-Ribulose 5-phosphate <=> D-Xylulose 5-phosphate (R01529, EC 5.1.3.1). Catalysed by ribulose-phosphate 3-epimerase: Nitsa_0150.
  2-Polyprenyl-6-methoxy-1,4-benzoquinone <=> 2-Polyprenyl-3-methyl-6-methoxy-1,4-benzoquinone. 2-Polyprenyl-6-methoxy-1,4-benzoquinone + S-Adenosyl-L-methionine <=> 2-Polyprenyl-3-methyl-6-methoxy-1,4-benzoquinone + S-Adenosyl-L-homocysteine (R08774). Catalysed by demethylmenaquinone methyltransferase / 2-methoxy-6-polyprenyl-1,4-benzoquinol methylase: Nitsa_1694.
  D-Fructose 6-phosphate <=> D-Fructose 1,6-bisphosphate. ATP + D-Fructose 6-phosphate <=> ADP + D-Fructose 1,6-bisphosphate (R00756, EC 2.7.1.11). Catalysed by 6-phosphofructokinase 1: Nitsa_1009.
  D-Fructose 1,6-bisphosphate <=> Glycerone phosphate + D-Glyceraldehyde 3-phosphate (R01068, EC 4.1.2.13). Catalysed by fructose-bisphosphate aldolase, class II: Nitsa_1365; fructose-bisphosphate aldolase / 6-deoxy-5-ketofructose 1-phosphate synthase: Nitsa_0969.
  D-Glyceraldehyde 3-phosphate <=> Glycerone phosphate (R01015, EC 5.3.1.1). Catalysed by triosephosphate isomerase (TIM): Nitsa_0188.
  D-Glyceraldehyde 3-phosphate <=> 3-Phospho-D-glyceroyl phosphate. D-Glyceraldehyde 3-phosphate + Orthophosphate + NAD+ <=> 3-Phospho-D-glyceroyl phosphate + NADH + H+ (R01061, EC 1.2.1.12). Catalysed by glyceraldehyde 3-phosphate dehydrogenase (phosphorylating): Nitsa_1465.
  D-Glyceraldehyde 3-phosphate + D-Fructose 6-phosphate <=> D-Erythrose 4-phosphate + D-Xylulose 5-phosphate. D-Fructose 6-phosphate + D-Glyceraldehyde 3-phosphate <=> D-Erythrose 4-phosphate + D-Xylulose 5-phosphate (R01067, EC 2.2.1.1). Catalysed by transketolase: Nitsa_1952.
  D-Glyceraldehyde 3-phosphate + Sedoheptulose 7-phosphate <=> D-Xylulose 5-phosphate + D-Ribose 5-phosphate. Sedoheptulose 7-phosphate + D-Glyceraldehyde 3-phosphate <=> D-Ribose 5-phosphate + D-Xylulose 5-phosphate (R01641, EC 2.2.1.1). Catalysed by transketolase: Nitsa_1952.
  D-Ribose 5-phosphate <=> 5-Phospho-alpha-D-ribose 1-diphosphate. ATP + D-Ribose 5-phosphate <=> AMP + 5-Phospho-alpha-D-ribose 1-diphosphate (R01049, EC 2.7.6.1). Catalysed by ribose-phosphate pyrophosphokinase: Nitsa_1235.
  D-Ribose 5-phosphate <=> D-Ribulose 5-phosphate (R01056, EC 5.3.1.6). Catalysed by ribose 5-phosphate isomerase B: Nitsa_1122.
  D-Glyceraldehyde 3-phosphate + Sedoheptulose 7-phosphate <=> D-Erythrose 4-phosphate + D-Fructose 6-phosphate. Sedoheptulose 7-phosphate + D-Glyceraldehyde 3-phosphate <=> D-Erythrose 4-phosphate + D-Fructose 6-phosphate (R08575, EC 2.2.1.2). Catalysed by transaldolase: Nitsa_0288.
  D-Fructose 6-phosphate <=> D-Fructose 1,6-bisphosphate. D-Fructose 1,6-bisphosphate + H2O <=> D-Fructose 6-phosphate + Orthophosphate (R00762, EC 3.1.3.11). Catalysed by fructose-1,6-bisphosphatase I: Nitsa_1093.
  D-Fructose 1,6-bisphosphate <=> 6-Deoxy-5-ketofructose 1-phosphate. Methylglyoxal + D-Fructose 1,6-bisphosphate <=> D-Glyceraldehyde 3-phosphate + 6-Deoxy-5-ketofructose 1-phosphate (R10049, EC 2.2.1.11). Catalysed by fructose-bisphosphate aldolase / 6-deoxy-5-ketofructose 1-phosphate synthase: Nitsa_0969.
  2-Oxoadipate <=> Glutaryl-CoA. 2-Oxoadipate + CoA + NAD+ <=> Glutaryl-CoA + CO2 + NADH + H+ (R01933, EC 1.2.1.-). Catalysed by dihydrolipoyl dehydrogenase: Nitsa_1000.
  Indole <=> L-Tryptophan. L-Serine + Indole <=> L-Tryptophan + H2O (R00674, EC 4.2.1.20). Catalysed by tryptophan synthase alpha chain: Nitsa_0248; tryptophan synthase beta chain: Nitsa_0611, Nitsa_1078.
  L-Arginine <=> Agmatine. L-Arginine <=> Agmatine + CO2 (R00566, EC 4.1.1.19). Catalysed by arginine decarboxylase: Nitsa_1040.
  Agmatine <=> N-Carbamoylputrescine. Agmatine + H2O <=> N-Carbamoylputrescine + Ammonia (R01416, EC 3.5.3.12). Catalysed by agmatine deiminase: Nitsa_0211, Nitsa_0838.
  Agmatine <=> N1-[(S)-3-amino-3-carboxypropyl]agmatine. N1-[(S)-3-amino-3-carboxypropyl]agmatine + NADP+ + H2O <=> Agmatine + L-Aspartate 4-semialdehyde + NADPH + H+ (R13291, EC 1.5.1.55). Catalysed by carboxyaminopropylagmatine dehydrogenase: Nitsa_1494.
  Prephenate <=> 3-(4-Hydroxyphenyl)pyruvate. Prephenate + NAD+ <=> 3-(4-Hydroxyphenyl)pyruvate + CO2 + NADH + H+ (R01728, EC 1.3.1.12). Catalysed by prephenate dehydrogenase: Nitsa_0280.
  Isocitrate <=> Oxalosuccinate. Isocitrate + NADP+ <=> Oxalosuccinate + NADPH + H+ (R01899, EC 1.1.1.42). Catalysed by isocitrate dehydrogenase: Nitsa_0355.
  Oxalosuccinate <=> 2-Oxoglutarate. Oxalosuccinate <=> 2-Oxoglutarate + CO2 (R00268, EC 1.1.1.42). Catalysed by isocitrate dehydrogenase: Nitsa_0355.
  (S)-Malate <=> Fumarate. (S)-Malate <=> Fumarate + H2O (R01082, EC 4.2.1.2). Catalysed by fumarate hydratase subunit alpha: Nitsa_0357; fumarate hydratase subunit beta: Nitsa_0358.
  D-Glucose 1-phosphate <=> alpha-D-Glucose 6-phosphate (R00959, EC 5.4.2.2). Catalysed by phosphoglucomutase: Nitsa_1006.
  alpha-D-Glucose 6-phosphate <=> beta-D-Glucose 6-phosphate (R02739, EC 5.3.1.9). Catalysed by glucose-6-phosphate isomerase: Nitsa_1007.
  alpha-D-Glucose 6-phosphate <=> beta-D-Fructose 6-phosphate (R02740, EC 5.3.1.9). Catalysed by glucose-6-phosphate isomerase: Nitsa_1007.
  alpha-D-Glucose 6-phosphate <=> D-Fructose 6-phosphate (R13199, EC 5.3.1.9). Catalysed by glucose-6-phosphate isomerase: Nitsa_1007.
  D-Glucose 1-phosphate <=> D-Glucose 6-phosphate (R08639, EC 5.4.2.2). Catalysed by phosphoglucomutase: Nitsa_1006.
  D-Glucose 6-phosphate <=> D-Fructose 6-phosphate (R00771, EC 5.3.1.9). Catalysed by glucose-6-phosphate isomerase: Nitsa_1007.
  1D-myo-Inositol 3-phosphate <=> myo-Inositol. 1D-myo-Inositol 3-phosphate + H2O <=> myo-Inositol + Orthophosphate (R01187, EC 3.1.3.25). Catalysed by myo-inositol-1(or 4)-monophosphatase: Nitsa_1449, Nitsa_2085.
  Starch <=> D-Glucose 1-phosphate. Starch + Orthophosphate <=> Amylose + D-Glucose 1-phosphate (R02111, EC 2.4.1.1). Catalysed by glycogen phosphorylase: Nitsa_0993, Nitsa_1008; 4-alpha-glucanotransferase: Nitsa_0989.
  L-Homoserine <=> O-Succinyl-L-homoserine. Succinyl-CoA + L-Homoserine <=> CoA + O-Succinyl-L-homoserine (R01777, EC 2.3.1.46). Catalysed by homoserine O-acetyltransferase/O-succinyltransferase: Nitsa_0428.
  Succinate <=> Succinyl-CoA. ATP + Succinate + CoA <=> ADP + Orthophosphate + Succinyl-CoA (R00405, EC 6.2.1.5). Catalysed by succinyl-CoA synthetase alpha subunit: Nitsa_0360; succinyl-CoA synthetase beta subunit: Nitsa_0359.
  Succinate <=> Fumarate. Quinone + Succinate <=> Hydroquinone + Fumarate (R02164, EC 1.3.5.1). Catalysed by succinate dehydrogenase flavoprotein subunit: Nitsa_1313; succinate dehydrogenase flavoprotein subunit: Nitsa_0239, Nitsa_1072; succinate dehydrogenase iron-sulfur subunit: Nitsa_1071; succinate dehydrogenase cytochrome b subunit: Nitsa_1070; succinate dehydrogenase iron-sulfur subunit: Nitsa_1312; succinate dehydrogenase subunit C: Nitsa_1314.
  L-Threonine <=> 2-Oxobutanoate. L-Threonine <=> 2-Oxobutanoate + Ammonia (R00996, EC 4.3.1.19). Catalysed by threonine dehydratase: Nitsa_0474.
  Fe-coproporphyrin III <=> Coproporphyrin III. Fe-coproporphyrin III + 2 H+ <=> Coproporphyrin III + Fe2+ (R11329, EC 4.99.1.9). Catalysed by protoporphyrin/coproporphyrin ferrochelatase: Nitsa_1107.
  Aminofructose 6-phosphate <=> Iminoerythrose 4-phosphate. Aminofructose 6-phosphate + D-Ribose 5-phosphate <=> Iminoerythrose 4-phosphate + Sedoheptulose 7-phosphate (R06590, EC 2.2.1.1). Catalysed by transketolase: Nitsa_1952.
  AMP <=> ADP. ATP + AMP <=> 2 ADP (R00127, EC 2.7.4.3). Catalysed by adenylate kinase: Nitsa_0905.
  IMP <=> 1-(5'-Phosphoribosyl)-5-formamido-4-imidazolecarboxamide. IMP + H2O <=> 1-(5'-Phosphoribosyl)-5-formamido-4-imidazolecarboxamide (R01127, EC 3.5.4.10). Catalysed by phosphoribosylaminoimidazolecarboxamide formyltransferase / IMP cyclohydrolase: IMP cyclohydrolase (Nitsa_0722).
  IMP <=> Xanthosine 5'-phosphate. IMP + NAD+ + H2O <=> Xanthosine 5'-phosphate + NADH + H+ (R01130, EC 1.1.1.205). Catalysed by IMP dehydrogenase: Nitsa_1549.
  Xanthosine 5'-phosphate <=> Xanthine. Xanthosine 5'-phosphate + Diphosphate <=> Xanthine + 5-Phospho-alpha-D-ribose 1-diphosphate (R02142, EC 2.4.2.22). Catalysed by xanthine phosphoribosyltransferase: Nitsa_1701.
  Xanthosine 5'-phosphate <=> Xanthosine. Xanthosine 5'-phosphate + H2O <=> Xanthosine + Orthophosphate (R02719, EC 3.1.3.5). Catalysed by 5'-nucleotidase: Nitsa_0530; 5'/3'-nucleotidase: 5'-nucleotidase (Nitsa_1015).
  L-Asparagine <=> L-Aspartate. L-Asparagine + H2O <=> L-Aspartate + Ammonia (R00485, EC 3.5.1.1). Catalysed by L-asparaginase: Nitsa_1342.
  Sulfate <=> Adenylyl sulfate. ATP + Sulfate <=> Diphosphate + Adenylyl sulfate (R00529, EC 2.7.7.4). Catalysed by sulfate adenylyltransferase: Nitsa_1667.
  L-Asparagine <=> L-Aspartate. ATP + L-Aspartate + L-Glutamine + H2O <=> AMP + Diphosphate + L-Asparagine + L-Glutamate (R00578, EC 6.3.5.4). Catalysed by asparagine synthase (glutamine-hydrolysing): Nitsa_2058.
  5-Phosphoribosylamine <=> 5-Phospho-alpha-D-ribose 1-diphosphate. 5-Phosphoribosylamine + Diphosphate + L-Glutamate <=> L-Glutamine + 5-Phospho-alpha-D-ribose 1-diphosphate + H2O (R01072, EC 2.4.2.14). Catalysed by amidophosphoribosyltransferase: Nitsa_0667.
  L-Leucine <=> 4-Methyl-2-oxopentanoate. L-Leucine + 2-Oxoglutarate <=> 4-Methyl-2-oxopentanoate + L-Glutamate (R01090, EC 2.6.1.42). Catalysed by branched-chain amino acid aminotransferase: Nitsa_0585.
  Apo-[acyl-carrier protein] <=> Acyl-carrier protein. CoA + Apo-[acyl-carrier protein] <=> Adenosine 3',5'-bisphosphate + Acyl-carrier protein (R01625, EC 2.7.8.7). Catalysed by holo-[acyl-carrier protein] synthase: Nitsa_1568.
  N-Acetylornithine <=> N-Acetyl-L-glutamate 5-semialdehyde. N-Acetylornithine + 2-Oxoglutarate <=> N-Acetyl-L-glutamate 5-semialdehyde + L-Glutamate (R02283, EC 2.6.1.11). Catalysed by acetylornithine/N-succinyldiaminopimelate aminotransferase: Nitsa_1629.
  5-Phosphoribosylamine <=> 5'-Phosphoribosylglycinamide. ATP + 5-Phosphoribosylamine + Glycine <=> ADP + Orthophosphate + 5'-Phosphoribosylglycinamide (R04144, EC 6.3.4.13). Catalysed by phosphoribosylamine---glycine ligase: Nitsa_0457.
  5'-Phosphoribosylglycinamide <=> 5'-Phosphoribosyl-N-formylglycinamide. 10-Formyltetrahydrofolate + 5'-Phosphoribosylglycinamide <=> Tetrahydrofolate + 5'-Phosphoribosyl-N-formylglycinamide (R04325, EC 2.1.2.2). Catalysed by phosphoribosylglycinamide formyltransferase 1: Nitsa_0246.
  5'-Phosphoribosyl-N-formylglycinamide <=> 2-(Formamido)-N1-(5'-phosphoribosyl)acetamidine. ATP + 5'-Phosphoribosyl-N-formylglycinamide + L-Glutamine + H2O <=> ADP + Orthophosphate + 2-(Formamido)-N1-(5'-phosphoribosyl)acetamidine + L-Glutamate (R04463, EC 6.3.5.3). Catalysed by phosphoribosylformylglycinamidine synthase subunit PurS: Nitsa_1511; phosphoribosylformylglycinamidine synthase subunit PurQ / glutaminase: Nitsa_1512; phosphoribosylformylglycinamidine synthase subunit PurL: Nitsa_1308.
  2-(Formamido)-N1-(5'-phosphoribosyl)acetamidine <=> Aminoimidazole ribotide. ATP + 2-(Formamido)-N1-(5'-phosphoribosyl)acetamidine <=> ADP + Orthophosphate + Aminoimidazole ribotide (R04208, EC 6.3.3.1). Catalysed by phosphoribosylformylglycinamidine cyclo-ligase: Nitsa_2112.
  5-Carboxyamino-1-(5-phospho-D-ribosyl)imidazole <=> 1-(5-Phospho-D-ribosyl)-5-amino-4-imidazolecarboxylate (R07405, EC 5.4.99.18). Catalysed by 5-(carboxyamino)imidazole ribonucleotide mutase: Nitsa_0695.
  1-(5-Phospho-D-ribosyl)-5-amino-4-imidazolecarboxylate <=> 1-(5'-Phosphoribosyl)-5-amino-4-(N-succinocarboxamide)-imidazole. ATP + 1-(5-Phospho-D-ribosyl)-5-amino-4-imidazolecarboxylate + L-Aspartate <=> ADP + Orthophosphate + 1-(5'-Phosphoribosyl)-5-amino-4-(N-succinocarboxamide)-imidazole (R04591, EC 6.3.2.6). Catalysed by phosphoribosylaminoimidazole-succinocarboxamide synthase: Nitsa_1510.
  1-(5'-Phosphoribosyl)-5-amino-4-(N-succinocarboxamide)-imidazole <=> 1-(5'-Phosphoribosyl)-5-amino-4-imidazolecarboxamide. 1-(5'-Phosphoribosyl)-5-amino-4-(N-succinocarboxamide)-imidazole <=> Fumarate + 1-(5'-Phosphoribosyl)-5-amino-4-imidazolecarboxamide (R04559, EC 4.3.2.2). Catalysed by adenylosuccinate lyase: Nitsa_0067.
  1-(5'-Phosphoribosyl)-5-amino-4-imidazolecarboxamide <=> 1-(5'-Phosphoribosyl)-5-formamido-4-imidazolecarboxamide. 10-Formyltetrahydrofolate + 1-(5'-Phosphoribosyl)-5-amino-4-imidazolecarboxamide <=> Tetrahydrofolate + 1-(5'-Phosphoribosyl)-5-formamido-4-imidazolecarboxamide (R04560, EC 2.1.2.3). Catalysed by phosphoribosylaminoimidazolecarboxamide formyltransferase / IMP cyclohydrolase: IMP cyclohydrolase.
  5'-Phosphoribosylglycinamide <=> 5'-Phosphoribosyl-N-formylglycinamide. Formate + ATP + 5'-Phosphoribosylglycinamide <=> ADP + Orthophosphate + 5'-Phosphoribosyl-N-formylglycinamide (R06974, EC 6.3.1.21). Catalysed by phosphoribosylglycinamide formyltransferase 2: Nitsa_0243.
  2-Octaprenyl-6-methoxy-1,4-benzoquinone <=> 2-Octaprenyl-3-methyl-6-methoxy-1,4-benzoquinone. 2-Octaprenyl-6-methoxy-1,4-benzoquinone + S-Adenosyl-L-methionine <=> 2-Octaprenyl-3-methyl-6-methoxy-1,4-benzoquinone + S-Adenosyl-L-homocysteine (R04990). Catalysed by demethylmenaquinone methyltransferase / 2-methoxy-6-polyprenyl-1,4-benzoquinol methylase: Nitsa_1694.
  UDP-glucose <=> D-Glucose 1-phosphate. UTP + D-Glucose 1-phosphate <=> Diphosphate + UDP-glucose (R00289, EC 2.7.7.9). Catalysed by UTP--glucose-1-phosphate uridylyltransferase: Nitsa_0627, Nitsa_1406.
  Enzyme N6-(dihydrolipoyl)lysine + NAD+ <=> Enzyme N6-(lipoyl)lysine + NADH + H+ (R07618, EC 1.8.1.4). Catalysed by dihydrolipoyl dehydrogenase: Nitsa_1000.

## Other genes on the map
  Nitsa_0303: phosphate:acyl-(acyl carrier protein) acyltransferase [K03621; EC 2.3.1.274]
  Nitsa_0208: Nitrilase/cyanide hydratase and apolipoprotein N-acyltransferase [K12251; EC 3.5.1.53]

## Modules complete in this genome
  Valine/isoleucine biosynthesis, pyruvate => valine / 2-oxobutanoate => isoleucine (M00019)
  Cysteine biosynthesis, serine => cysteine (M00021)
  Shikimate pathway, phosphoenolpyruvate + erythrose-4P => chorismate (M00022)
  Tryptophan biosynthesis, chorismate => tryptophan (M00023)
  Histidine biosynthesis, PRPP => histidine (M00026)
  Pantothenate biosynthesis, valine/L-aspartate => pantothenate (M00119)
  Threonine biosynthesis, aspartate => homoserine => threonine (M00018)
  Heme biosynthesis, plants and bacteria, glutamate => heme (M00121)
  Leucine biosynthesis, 2-oxoisovalerate => 2-oxoisocaproate (M00432)
  dTDP-L-Rha biosynthesis, Glc-1P => dTDP-L-Rha (M00793)

## Related pathways
  Glycolysis / Gluconeogenesis; Citrate cycle (TCA cycle); Pentose phosphate pathway; Ubiquinone and other terpenoid-quinone biosynthesis; Arginine biosynthesis; Purine metabolism; Alanine, aspartate and glutamate metabolism; Glycine, serine and threonine metabolism; Monobactam biosynthesis; Cysteine and methionine metabolism; Valine, leucine and isoleucine degradation; Valine, leucine and isoleucine biosynthesis; Lysine biosynthesis; Carbapenem biosynthesis; Histidine metabolism; Tryptophan metabolism; Phenylalanine, tyrosine and tryptophan biosynthesis; Novobiocin biosynthesis; Cyanoamino acid metabolism; Starch and sucrose metabolism; Streptomycin biosynthesis; Polyketide sugar unit biosynthesis; Acarbose and validamycin biosynthesis; Glycerophospholipid metabolism; Glyoxylate and dicarboxylate metabolism; Butanoate metabolism; Riboflavin metabolism; Pantothenate and CoA biosynthesis; Porphyrin metabolism; Terpenoid backbone biosynthesis; Biosynthesis of various antibiotics; Biosynthesis of various plant secondary metabolites
